One subsystem of AGORA2 Mycoplasma pneumoniae FH, a genome-scale metabolic model of Mycoplasma pneumoniae FH, version 2.01: 50 reactions.
Reactions are grouped by the subsystem they have in other AGORA2 strains.

reaction | equation | compartment | EC | gene rule | PMID
b-ketoacyl synthetase (n-C18:1), reversed | 8 CO2 + 9 CoA + 7 H2O + 15 NADP+ + octadecenoate (n-C18:1) → Acetyl-CoA + 22 H+ + 8 Malonyl-CoA + 15 NADPH | cytoplasm | 2.3.1.41 | - | -
10-methyl-3-hydroxy-dodecanoyl-ACP hydro-lyase | 10-methyl-3-hydroxy-dodecanoyl-ACP → 10-methyl-trans-dodec-2-enoyl-ACP + H2O | cytoplasm | 4.2.1.59 | - | -
10mtddec2eACP[c][e]:nad[c]P+ oxidoreductase (A-specific) | 10-methyl-trans-dodec-2-enoyl-ACP + H+ + NADPH → 10-methyl-dodecanoyl-ACP + NADP+ | cytoplasm | 1.3.1.10 | - | -
10-methyl-dodecanoyl-ACPmalonyl-[acyl-carrier-protein] C-acyltransferase (decarboxylating) | 10-methyl-dodecanoyl-ACP + H+ + Malonyl-[acyl-carrier protein] → 12-methyl-3-oxo-tetra-decanoyl-ACP + acyl carrier protein + CO2 | cytoplasm | 2.3.1.41 | - | -
12-methyl-3-oxo-tetra-decanoyl-ACPNADP+ oxidoreductase | 12-methyl-3-oxo-tetra-decanoyl-ACP + H+ + NADPH ⇌ 12-methyl-3-hydroxy-tetra-decanoyl-ACP + NADP+ | cytoplasm | 1.1.1.100 | - | -
12-methyl-3-hydroxy-tetra-decanoyl-ACP hydro-lyase | 12-methyl-3-hydroxy-tetra-decanoyl-ACP → 12-methyl-trans-tetra-dec-2-enoyl-ACP + H2O | cytoplasm | 4.2.1.59 | - | -
12mtmrs2eACP[c][e]:nad[c]P+ oxidoreductase (A-specific) | 12-methyl-trans-tetra-dec-2-enoyl-ACP + H+ + NADPH → 12-methyl-tetra-decanoyl-ACP + NADP+ | cytoplasm | 1.3.1.10 | - | -
12-methyl-tetra-decanoyl-ACPmalonyl-[acyl-carrier-protein] C-acyltransferase (decarboxylating) | 12-methyl-tetra-decanoyl-ACP + H+ + Malonyl-[acyl-carrier protein] → 14-methyl-3-oxo-hexa-decanoyl-ACP + acyl carrier protein + CO2 | cytoplasm | 2.3.1.41 | - | -
14-methyl-3-oxo-hexa-decanoyl-ACPNADP+ oxidoreductase | 14-methyl-3-oxo-hexa-decanoyl-ACP + H+ + NADPH ⇌ 14-methyl-3-hydroxy-hexa-decanoyl-ACP + NADP+ | cytoplasm | 1.1.1.100 | - | -
14-methyl-3-hydroxy-hexa-decanoyl-ACP hydro-lyase | 14-methyl-3-hydroxy-hexa-decanoyl-ACP → 14-methyl-trans-hexa-dec-2-enoyl-ACP + H2O | cytoplasm | 4.2.1.59 | - | -
14mtpalm2eACP[c][e]:nad[c]P+ oxidoreductase (A-specific) | 14-methyl-trans-hexa-dec-2-enoyl-ACP + H+ + NADPH → 14-methyl-hexa-decanoyl-ACP + NADP+ | cytoplasm | 1.3.1.10 | - | -
Fatty acid biosynthesis (n-C18:0), reversed | 7 acyl carrier protein + 7 CO2 + 8 H2O + 16 NADP+ + Octadecanoyl-ACP (n-C18:0ACP) → Acetoacetyl-ACP + 23 H+ + 7 Malonyl-[acyl-carrier protein] + 16 NADPH | cytoplasm | - | - | -
11-methyl-dodecanoyl-ACPmalonyl-[acyl-carrier-protein] C-acyltransferase (decarboxylating) | 11-methyl-dodecanoyl-ACP + H+ + Malonyl-[acyl-carrier protein] → 13-methyl-3-oxo-tetra-decanoyl-ACP + acyl carrier protein + CO2 | cytoplasm | 2.3.1.41 | - | -
13-methyl-3-oxo-tetra-decanoyl-ACPNADP+ oxidoreductase | 13-methyl-3-oxo-tetra-decanoyl-ACP + H+ + NADPH ⇌ 13-methyl-3-hydroxy-tetra-decanoyl-ACP + NADP+ | cytoplasm | 1.1.1.100 | - | -
13-methyl-3-hydroxy-tetra-decanoyl-ACP hydro-lyase | 13-methyl-3-hydroxy-tetra-decanoyl-ACP → 13-methyl-trans-tetra-dec-2-enoyl-ACP + H2O | cytoplasm | 4.2.1.59 | - | -
13-methyl-trans-tetra-dec-2-enoyl-ACPNAD+ oxidoreductase (A-specific) | 13-methyl-trans-tetra-dec-2-enoyl-ACP + H+ + NADH → 13-methyl-tetra-decanoyl-ACP + NAD+ | cytoplasm | 1.3.1.9 | - | -
13-methyl-tetra-decanoyl-ACPmalonyl-[acyl-carrier-protein] C-acyltransferase (decarboxylating) | 13-methyl-tetra-decanoyl-ACP + H+ + Malonyl-[acyl-carrier protein] → 15-methyl-3-oxo-hexa-decanoyl-ACP + acyl carrier protein + CO2 | cytoplasm | 2.3.1.41 | - | -
15-methyl-3-oxo-hexa-decanoyl-ACPNADP+ oxidoreductase | 15-methyl-3-oxo-hexa-decanoyl-ACP + H+ + NADPH ⇌ 15-methyl-3-hydroxy-hexa-decanoyl-ACP + NADP+ | cytoplasm | 1.1.1.100 | - | -
15-methyl-3-hydroxy-hexa-decanoyl-ACP hydro-lyase | 15-methyl-3-hydroxy-hexa-decanoyl-ACP → 15-methyl-trans-hexa-dec-2-enoyl-ACP + H2O | cytoplasm | 4.2.1.59 | - | -
15mtpalm2eACP[c][e]:nad[c]P+ oxidoreductase (A-specific) | 15-methyl-trans-hexa-dec-2-enoyl-ACP + H+ + NADPH → 15-methyl-hexa-decanoyl-ACP + NADP+ | cytoplasm | 1.3.1.10 | - | -
3-methylbutanoyl-ACPmalonyl-[acyl-carrier-protein] C-acyltransferase (decarboxylating) | 3-methylbutanoyl-ACP,isovaleryl-ACP + H+ + Malonyl-[acyl-carrier protein] → 5-methyl-3-oxo-hexanoyl-ACP + acyl carrier protein + CO2 | cytoplasm | 2.3.1.41 | - | -
5-methyl-3-oxo-hexanoyl-ACPNADP+ oxidoreductase | 5-methyl-3-oxo-hexanoyl-ACP + H+ + NADPH ⇌ 5-methyl-3-hydroxy-hexanoyl-ACP + NADP+ | cytoplasm | 1.1.1.100 | - | -
5-methyl-3-hydroxy-hexanoyl-ACP hydro-lyase | 5-methyl-3-hydroxy-hexanoyl-ACP → 5-methyl-trans-hex-2-enoyl-ACP + H2O | cytoplasm | 4.2.1.59 | - | -
5mthex2eACP[c][e]:nad[c]P+ oxidoreductase (A-specific) | 5-methyl-trans-hex-2-enoyl-ACP + H+ + NADPH → 5-methyl-hexanoyl-ACP + NADP+ | cytoplasm | 1.3.1.10 | - | -
5-methyl-hexanoyl-ACPmalonyl-[acyl-carrier-protein] C-acyltransferase (decarboxylating) | 5-methyl-hexanoyl-ACP + H+ + Malonyl-[acyl-carrier protein] → 7-methyl-3-oxo-octanoyl-ACP + acyl carrier protein + CO2 | cytoplasm | 2.3.1.41 | - | -
7-methyl-3-oxo-octanoyl-ACPNADP+ oxidoreductase | 7-methyl-3-oxo-octanoyl-ACP + H+ + NADPH ⇌ 7-methyl-3-hydroxy-octanoyl-ACP + NADP+ | cytoplasm | 1.1.1.100 | - | -
7-methyl-3-hydroxy-octanoyl-ACP hydro-lyase | 7-methyl-3-hydroxy-octanoyl-ACP → 7-methyl-trans-oct-2-enoyl-ACP + H2O | cytoplasm | 4.2.1.59 | - | -
7mtoct2eACP[c][e]:nad[c]P+ oxidoreductase (A-specific) | 7-methyl-trans-oct-2-enoyl-ACP + H+ + NADPH → 7-methyl-octanoyl-ACP + NADP+ | cytoplasm | 1.3.1.10 | - | -
7-methyl-octanoyl-ACPmalonyl-[acyl-carrier-protein] C-acyltransferase (decarboxylating) | 7-methyl-octanoyl-ACP + H+ + Malonyl-[acyl-carrier protein] → 9-methyl-3-oxo-decanoyl-ACP + acyl carrier protein + CO2 | cytoplasm | 2.3.1.41 | - | -
9-methyl-3-oxo-decanoyl-ACPNADP+ oxidoreductase | 9-methyl-3-oxo-decanoyl-ACP + H+ + NADPH ⇌ 9-methyl-3-hydroxy-decanoyl-ACP + NADP+ | cytoplasm | 1.1.1.100 | - | -
9-methyl-3-hydroxy-decanoyl-ACP hydro-lyase | 9-methyl-3-hydroxy-decanoyl-ACP → 9-methyl-trans-dec-2-enoyl-ACP + H2O | cytoplasm | 4.2.1.59 | - | -
9mtdec2eACP[c][e]:nad[c]P+ oxidoreductase (A-specific | 9-methyl-trans-dec-2-enoyl-ACP + H+ + NADPH → 9-methyl-decanoyl-ACP + NADP+ | cytoplasm | 1.3.1.10 | - | -
9-methyl-decanoyl-ACPmalonyl-[acyl-carrier-protein] C-acyltransferase (decarboxylating) | 9-methyl-decanoyl-ACP + H+ + Malonyl-[acyl-carrier protein] → 11-methyl-3-oxo-dodecanoyl-ACP + acyl carrier protein + CO2 | cytoplasm | 2.3.1.41 | - | -
11-methyl-3-oxo-dodecanoyl-ACPNADP+ oxidoreductase | 11-methyl-3-oxo-dodecanoyl-ACP + H+ + NADPH ⇌ 11-methyl-3-hydroxy-dodecanoyl-ACP + NADP+ | cytoplasm | 1.1.1.100 | - | -
11-methyl-3-hydroxy-dodecanoyl-ACP hydro-lyase | 11-methyl-3-hydroxy-dodecanoyl-ACP → 11-methyl-trans-dodec-2-enoyl-ACP + H2O | cytoplasm | 4.2.1.59 | - | -
11mtddec2eACP[c][e]:nad[c]P+ oxidoreductase (A-specific) | 11-methyl-trans-dodec-2-enoyl-ACP + H+ + NADPH → 11-methyl-dodecanoyl-ACP + NADP+ | cytoplasm | 1.3.1.10 | - | -
4-methyl-3-oxo-hexanoyl-ACPmalonyl-[acyl-carrier-protein] C-acyltransferase (decarboxylating) | 2-methylbutanoyl-ACP,2-methylbutyryl-ACP + H+ + Malonyl-[acyl-carrier protein] → 4-methyl-3-oxo-hexanoyl-ACP + acyl carrier protein + CO2 | cytoplasm | 2.3.1.41 | - | -
4-methyl-3-oxo-hexanoyl-ACPNADP+ oxidoreductase | 4-methyl-3-oxo-hexanoyl-ACP + H+ + NADPH ⇌ 4-methyl-3-hydroxy-hexanoyl-ACP + NADP+ | cytoplasm | 1.1.1.100 | - | -
4-methyl-3-hydroxy-hexanoyl-ACP hydro-lyase | 4-methyl-3-hydroxy-hexanoyl-ACP → 4-methyl-trans-hex-2-enoyl-ACP + H2O | cytoplasm | 4.2.1.59 | - | -
4mthex2eACP[c][e]:nad[c]P+ oxidoreductase (A-specific) | 4-methyl-trans-hex-2-enoyl-ACP + H+ + NADPH → 4-methyl-hexanoyl-ACP + NADP+ | cytoplasm | 1.3.1.10 | - | -
4-methyl-hexanoyl-ACPmalonyl-[acyl-carrier-protein] C-acyltransferase (decarboxylating) | 4-methyl-hexanoyl-ACP + H+ + Malonyl-[acyl-carrier protein] → 6-methyl-3-oxo-octanoyl-ACP + acyl carrier protein + CO2 | cytoplasm | 2.3.1.41 | - | -
6-methyl-3-oxo-octanoyl-ACPNADP+ oxidoreductase | 6-methyl-3-oxo-octanoyl-ACP + H+ + NADPH ⇌ 6-methyl-3-hydroxy-octanoyl-ACP + NADP+ | cytoplasm | 1.1.1.100 | - | -
6-methyl-3-hydroxy-octanoyl-ACP hydro-lyase | 6-methyl-3-hydroxy-octanoyl-ACP → 6-methyl-trans-oct-2-enoyl-ACP + H2O | cytoplasm | 4.2.1.59 | - | -
6mtoct2eACP[c][e]:nad[c]P+ oxidoreductase (A-specific) | 6-methyl-trans-oct-2-enoyl-ACP + H+ + NADPH → 6-methyl-octanoyl-ACP + NADP+ | cytoplasm | 1.3.1.10 | - | -
6-methyl-octanoyl-ACPmalonyl-[acyl-carrier-protein] C-acyltransferase (decarboxylating) | 6-methyl-octanoyl-ACP + H+ + Malonyl-[acyl-carrier protein] → 8-methyl-3-oxo-decanoyl-ACP + acyl carrier protein + CO2 | cytoplasm | 2.3.1.41 | - | -
8-methyl-3-oxo-decanoyl-ACPNADP+ oxidoreductase | 8-methyl-3-oxo-decanoyl-ACP + H+ + NADPH ⇌ 8-methyl-3-hydroxy-decanoyl-ACP + NADP+ | cytoplasm | 1.1.1.100 | - | -
8-methyl-3-hydroxy-decanoyl-ACP hydro-lyase | 8-methyl-3-hydroxy-decanoyl-ACP → 8-methyl-trans-dec-2-enoyl-ACP + H2O | cytoplasm | 4.2.1.59 | - | -
8mtdec2eACP[c][e]:nad[c]P+ oxidoreductase (A-specific) | 8-methyl-trans-dec-2-enoyl-ACP + H+ + NADPH → 8-methyl-decanoyl-ACP + NADP+ | cytoplasm | 1.3.1.10 | - | -
8-methyl-decanoyl-ACPmalonyl-[acyl-carrier-protein] C-acyltransferase (decarboxylating) | 8-methyl-decanoyl-ACP + H+ + Malonyl-[acyl-carrier protein] → 10-methyl-3-oxo-dodecanoyl-ACP + acyl carrier protein + CO2 | cytoplasm | 2.3.1.41 | - | -
10-methyl-3-oxo-dodecanoyl-ACPNADP+ oxidoreductase | 10-methyl-3-oxo-dodecanoyl-ACP + H+ + NADPH ⇌ 10-methyl-3-hydroxy-dodecanoyl-ACP + NADP+ | cytoplasm | 1.1.1.100 | - | -

Subsystem: Fatty acid synthesis